Pantothenate and CoA biosynthesis in Bacteroides caccae
Subsystem of KBase model GCF_002222615.2, a genome-scale metabolic model of Bacteroides caccae. It holds 11 reactions and 8 genes.
The model file names no subsystems; reactions are grouped by the subsystem or pathway that their identifiers have in BiGG, VMH, KEGG or MetaCyc, so a group may be only a fragment of its pathway.

1. ATP:pantothenate 4'-phosphotransferase, EC 2.7.1.33
   ATP + PAN <=> ADP + H+ + 4-phosphopantothenate  (cytosol)
   Genes: CGC64_RS08140

2. (R)-4'-Phosphopantothenate:L-cysteine ligase, EC 6.3.2.5
   CTP + L-Cysteine + 4-phosphopantothenate => PPi + CMP + 2 H+ + (R)-4'-Phosphopantothenoyl-L-cysteine  (cytosol)
   Genes: CGC64_RS15045

3. N-[(R)-4'-Phosphopantothenoyl]-L-cysteine carboxy-lyase, EC 4.1.1.36
   H+ + (R)-4'-Phosphopantothenoyl-L-cysteine => CO2 + Phosphopantetheine  (cytosol)
   Genes: CGC64_RS15045

4. ATP:pantetheine-4'-phosphate adenylyltransferase, EC 2.7.7.3
   ATP + Phosphopantetheine <=> PPi + Dephospho-CoA  (cytosol)
   Genes: CGC64_RS03065

5. ATP:dephospho-CoA 3'-phosphotransferase, EC 2.7.1.24
   ATP + Dephospho-CoA => ADP + CoA + H+  (cytosol)
   Genes: CGC64_RS09065

6. (R)-4'-Phosphopantothenate:L-cysteine ligase, EC 6.3.2.5, 6.3.2.51
   ATP + L-Cysteine + 4-phosphopantothenate => PPi + AMP + 2 H+ + (R)-4'-Phosphopantothenoyl-L-cysteine  (cytosol)
   Genes: CGC64_RS15045

7. (R)-Pantoate:NADP+ 2-oxidoreductase, EC 1.1.1.169
   NADP + Pantoate <=> NADPH + H+ + 2-Dehydropantoate  (cytosol)
   Genes: CGC64_RS18220 or CGC64_RS03255

8. 5,10-Methylenetetrahydrofolate:3-methyl-2-oxobutanoate hydroxymethyltransferase, EC 2.1.2.11
   H2O + 3-Methyl-2-oxobutanoate + 5-10-Methylenetetrahydrofolate <=> Tetrahydrofolate + 2-Dehydropantoate  (cytosol)
   Genes: CGC64_RS12555

9. 2,3-Dihydroxy-3-methylbutanoate:NADP+ oxidoreductase (isomerizing), EC 1.1.1.86
   NADPH + H+ + ALCTT <=> NADP + 2,3-Dihydroxy-isovalerate  (cytosol)
   Genes: CGC64_RS18220

10. 2,3-Dihydroxy-3-methylbutanoate hydro-lyase, EC 4.2.1.9
   2,3-Dihydroxy-isovalerate => H2O + 3-Methyl-2-oxobutanoate  (cytosol)
   Genes: CGC64_RS18240

11. CoA:apo-[acyl-carrier-protein] pantetheinephosphotransferase, EC 2.7.8.-, 2.7.8.7
   CoA + apo-ACP => Adenosine 3-5-bisphosphate + ACP  (cytosol)

Genes: CGC64_RS15045, CGC64_RS18240, CGC64_RS09065, CGC64_RS03065, CGC64_RS08140, CGC64_RS18220, CGC64_RS03255, CGC64_RS12555